Vitamin B6 metabolism in Lactobacillus kefiranofaciens
Subsystem of Lactobacillus kefiranofaciens strain 249_LKEF (Tjmoutinho/Lactobacillus), a genome-scale metabolic model of Lactobacillus kefiranofaciens. It holds 6 reactions and 4 genes.
The model file names no subsystems; reactions are grouped by the subsystem or pathway that their identifiers have in BiGG, VMH, KEGG or MetaCyc, so a group may be only a fragment of its pathway.

- H2O + NAD + D-Erythrose4-phosphate => NADH + 2 H+ + 4-Phosphoerythronate in the cytosol. D-erythrose 4-phosphate:NAD+ oxidoreductase (EC 1.2.1.72), encoded by 267818_._3_._peg_._616.
- ATP + Pyridoxal <=> ADP + Pyridoxal phosphate + H+ in the cytosol. ATP:pyridoxal 5'-phosphotransferase (EC 2.7.1.35), encoded by 267818_._3_._peg_._1238 or 267818_._3_._peg_._381.
- H2O + 4-(Phosphonooxy)-threonine => Phosphate + 4-Hydroxy-L-threonine in the cytosol. O-Phospho-4-hydroxy-L-threonine phospho-lyase (adding water) (EC 4.2.3.1), encoded by 267818_._3_._peg_._383.
- ATP + Pyridoxol <=> ADP + H+ + Pyridoxine phosphate in the cytosol. ATP:pyridoxine 5'-phosphotransferase (EC 2.7.1.-, 2.7.1.35), encoded by 267818_._3_._peg_._1238 or 267818_._3_._peg_._381.
- ATP + PM <=> ADP + H+ + Pyridoxamine phosphate in the cytosol. ATP:pyridoxal 5'-phosphotransferase (EC 2.7.1.35), encoded by 267818_._3_._peg_._1238 or 267818_._3_._peg_._381.
- L-Glutamine + Glyceraldehyde3-phosphate + D-Ribulose5-phosphate => 3 H2O + Phosphate + Pyridoxal phosphate + L-Glutamate + H+ in the cytosol. Pyridoxal 5-phosphate synthase, no gene assigned.

Genes: 267818_._3_._peg_._616, 267818_._3_._peg_._1238, 267818_._3_._peg_._381, 267818_._3_._peg_._383